Phosphatidylcholine Biosynthesis PC(22:0/22:4(7Z,10Z,13Z,16Z)) (SMP0087136, PW088155)

Organism: Rattus norvegicus
Category: Metabolite Pathway / Metabolic
Propagated by homology from PW015689

Summary:
Phosphatidylcholines (PC) are a class of phospholipids that incorporate a phosphocholine headgroup into a diacylglycerol backbone. They are the most abundant phospholipid in eukaryotic cell membranes and has both structural and signalling roles. In eukaryotes, there exist two phosphatidylcholine biosynthesis pathways: the Kennedy pathway and the methylation pathway. The Kennedy pathway begins with the direct phosphorylation of free choline into phosphocholine followed by conversion into CDP-choline and subsequently phosphatidylcholine. It is the major synthesis route in animals. The methylation pathway involves the 3 successive methylations of phosphatidylethanolamine to form phosphatidylcholine. The first reaction of the Kennedy pathway involves the cytosol-localized enzyme choline/ethanolamine kinase catalyzing the conversion of choline into phosphocholine. Second, choline-phosphate cytidylyltransferase, localized to the endoplasmic reticulum membrane, catalyzes the conversion of phosphocholine to CDP-choline. Last, choline/ethanolaminephosphotransferase catalyzes phosphatidylcholine biosynthesis from CDP-choline. It requires either magnesium or manganese ions as cofactors. A parallel Kennedy pathway forms phosphatidylethanolamine from ethanolamine - the only difference being a different enzyme, ethanolamine-phosphate cytidylyltransferase, catalyzing the second step. Phosphatidylethanolamine is also synthesized from phosphatidylserine in the mitochondrial membrane by phosphatidylserine decarboxylase. Phosphatidylethanolamine funnels into the methylation pathway in which phosphatidylethanolamine N-methyltransferase (PEMT) then catalyzes three sequential N-methylation steps to convert phosphatidylethanolamine to phosphatidylcholine. PEMT uses S-adenosyl-L-methionine as a methyl donor.

Reactions and transport:
1. PS(22:0/22:4(7Z,10Z,13Z,16Z)) => PE(22:0/22:4(7Z,10Z,13Z,16Z)) + Carbon dioxide; enzyme: Phosphatidylserine decarboxylase proenzyme, mitochondrial (Pisd)
2. Transport: PE(22:0/22:4(7Z,10Z,13Z,16Z)) [Mitochondrial Inner Membrane] => PE(22:0/22:4(7Z,10Z,13Z,16Z)) [Mitochondrial membrane]
3. Transport: PE(22:0/22:4(7Z,10Z,13Z,16Z)) [Endoplasmic Reticulum Membrane] => PE(22:0/22:4(7Z,10Z,13Z,16Z)) [Mitochondrial membrane]
4. PE(22:0/22:4(7Z,10Z,13Z,16Z)) + S-Adenosylmethionine => S-Adenosylhomocysteine + PE-NMe(22:0/22:4(7Z,10Z,13Z,16Z)); enzyme: Phosphatidylethanolamine N-methyltransferase (Pemt)
5. PE-NMe(22:0/22:4(7Z,10Z,13Z,16Z)) + S-Adenosylmethionine => S-Adenosylhomocysteine + PE-NMe2(22:0/22:4(7Z,10Z,13Z,16Z)); enzyme: Phosphatidylethanolamine N-methyltransferase (Pemt); EC 2.1.1.71
6. PE-NMe2(22:0/22:4(7Z,10Z,13Z,16Z)) + S-Adenosylmethionine => S-Adenosylhomocysteine + PC(22:0/22:4(7Z,10Z,13Z,16Z)); enzyme: Phosphatidylethanolamine N-methyltransferase (Pemt); EC 2.1.1.71
7. Transport: PC(22:0/22:4(7Z,10Z,13Z,16Z)) [Endoplasmic Reticulum Membrane] => PC(22:0/22:4(7Z,10Z,13Z,16Z)) [Mitochondrial membrane]
8. Ethanolamine + Adenosine triphosphate => Adenosine diphosphate + Hydrogen Ion + O-Phosphoethanolamine; enzyme: Choline/ethanolamine kinase (Chka); EC 2.7.1.82
9. Cytidine triphosphate + O-Phosphoethanolamine => CDP-Ethanolamine + Pyrophosphate; enzyme: Ethanolamine-phosphate cytidylyltransferase (Pcyt2); EC 2.7.7.14
10. DG(22:0/22:4(7Z,10Z,13Z,16Z)/0:0) + CDP-Ethanolamine => Cytidine monophosphate + PE(22:0/22:4(7Z,10Z,13Z,16Z)); enzyme: Cholinephosphotransferase 1 (Chpt1)
11. Choline + Adenosine triphosphate => Adenosine diphosphate + Phosphorylcholine; enzyme: Choline/ethanolamine kinase (Chka)
12. Cytidine triphosphate + Phosphorylcholine => CDP-Choline + Pyrophosphate; enzyme: Choline-phosphate cytidylyltransferase (Pcyt1a); EC 2.7.7.15
13. DG(22:0/22:4(7Z,10Z,13Z,16Z)/0:0) + CDP-Choline => Cytidine monophosphate + Hydrogen Ion + PC(22:0/22:4(7Z,10Z,13Z,16Z)); enzyme: Cholinephosphotransferase 1 (Chpt1)

Proteins:
Phosphatidylethanolamine N-methyltransferase (Pemt, Q08388); Phosphatidylserine decarboxylase proenzyme, mitochondrial (Pisd, D3ZAW2); Choline-phosphate cytidylyltransferase A (Pcyt1a, P19836); Ethanolamine-phosphate cytidylyltransferase (Pcyt2, O88637); Choline kinase alpha (Chka, Q01134); Cholinephosphotransferase 1 (Chpt1, Q66H21)

Metabolites:
Adenosine diphosphate; Adenosine triphosphate; CDP-Choline; CDP-Ethanolamine; Carbon dioxide; Choline; Cytidine monophosphate; Cytidine triphosphate; DG(22:0/22:4(7Z,10Z,13Z,16Z)/0:0); Ethanolamine; Hydrogen Ion; O-Phosphoethanolamine; PC(22:0/22:4(7Z,10Z,13Z,16Z)); PE(22:0/22:4(7Z,10Z,13Z,16Z)); PE-NMe(22:0/22:4(7Z,10Z,13Z,16Z)); PE-NMe2(22:0/22:4(7Z,10Z,13Z,16Z)); PS(22:0/22:4(7Z,10Z,13Z,16Z)); Phosphorylcholine; Pyrophosphate; S-Adenosylhomocysteine; S-Adenosylmethionine

References:
PMID 10493918, PMID 15489334, PMID 22673903, PMID 2166941, PMID 8381041